One subsystem of maripaludis_filled_KBase_model (PriceLab/probannopy), a genome-scale metabolic model of an organism or community that the file does not name: 4 reactions.
The model file names no subsystems; reactions are grouped by the subsystem or pathway that their identifiers have in BiGG, VMH, KEGG or MetaCyc, so a group may be only a fragment of its pathway.

1. dTTP:alpha-D-glucose-1-phosphate thymidylyltransferase, EC 2.7.7.24
   Glucose-1-phosphate + TTP => dTDPglucose + PPi  (cytosol_0)
   Genes: unknown gene

2. dTDPglucose 4,6-hydro-lyase, EC 4.2.1.46
   dTDPglucose => dTDP-4-oxo-6-deoxy-D-glucose + H2O  (cytosol_0)
   Genes: unknown gene

3. dTDP-4-dehydro-6-deoxy-D-glucose 3,5-epimerase, EC 5.1.3.13
   dTDP-4-oxo-6-deoxy-D-glucose => dTDP-4-oxo-L-rhamnose  (cytosol_0)
   Genes: unknown gene

4. dTDP-6-deoxy-L-mannose:NADP+ 4-oxidoreductase, EC 1.1.1.133
   H+ + dTDP-4-oxo-L-rhamnose + NADPH => dTDP-rhamnose + NADP  (cytosol_0)
   Genes: unknown gene

Subsystem: Streptomycin biosynthesis